GCF_022693485.1 (pascalaldo/bigg_models_data): Valine, leucine and isoleucine degradation
Organism: an organism or community that the file does not name
3 reactions and 3 genes.
The model file names no subsystems; reactions are grouped by the subsystem or pathway that their identifiers have in BiGG, VMH, KEGG or MetaCyc, so a group may be only a fragment of its pathway.

1. 2 Methylprop 2 enoyl CoA  2 Methylbut 2 enoyl CoA (ECOAH9ir), EC 4.2.1.17
   Trans-2-Methylbut-2-enoyl-CoA + H2O -> (S)-3-Hydroxy-2-methylbutyryl-CoA  (cytosol)
   Genes: CLOINNGCF_022693485_10240

2. 3 hydroxyacyl CoA dehydrogenase  2 Methylacetoacetyl CoA (HACD9), EC 1.1.1.178, 1.1.1.35
   (S)-3-Hydroxy-2-methylbutyryl-CoA + NAD+ <-> 2-Methyl-3-acetoacetyl-CoA + H+ + NADH  (cytosol)
   Genes: CLOINNGCF_022693485_04970

3. 2-Methylacetyl-CoA thiolase (MACCOAT), EC 2.3.1.16, 2.3.1.9
   2-Methyl-3-acetoacetyl-CoA + CoA -> Acetyl-CoA + Propanoyl-CoA  (cytosol)
   Genes: CLOINNGCF_022693485_10215

Genes: CLOINNGCF_022693485_10240, CLOINNGCF_022693485_04970, CLOINNGCF_022693485_10215